SRR9274651.asm1 (Gibbons-Lab/2021_microbiome_course_data): Threonine and Lysine Metabolism
Organism: an organism or community that the file does not name
15 reactions and 18 genes.
The model file names no subsystems; reactions are grouped by the subsystem or pathway that their identifiers have in BiGG, VMH, KEGG or MetaCyc, so a group may be only a fragment of its pathway.

reaction | equation | compartment | EC | gene rule | PMID
Aspartate kinase | L-Aspartate + ATP ⇌ 4-Phospho-L-aspartate + ADP | cytosol | 2.7.2.4 | k141_1_271 or k141_8_15 | -
Aspartate-semialdehyde dehydrogenase | L-Aspartate 4-semialdehyde + NADP+ + Phosphate ⇌ 4-Phospho-L-aspartate + H+ + NADPH | cytosol | 1.2.1.11 | k141_1_273 | -
L-allo-threonine dehydrogenase | L-Allo-threonine + NADP+ ⇌ L-2-Amino-3-oxobutanoate + H+ + NADPH | cytosol | 1.1.1.381 | - | -
Homoserine dehydrogenase (NADPH) | L-Homoserine + NADP+ ⇌ L-Aspartate 4-semialdehyde + H+ + NADPH | cytosol | 1.1.1.3 | k141_1_271 or k141_1_35 | -
Dihydrodipicolinate synthase | L-Aspartate 4-semialdehyde + Pyruvate → 2,3-Dihydrodipicolinate + 2 H2O + H+ | cytosol | - | k141_8_41 | -
Dihydrodipicolinate reductase (NADPH) | 2,3-Dihydrodipicolinate + H+ + NADPH → NADP+ + 2,3,4,5-Tetrahydrodipicolinate | cytosol | 1.3.1.26 | k141_8_35 | -
Tetrahydrodipicolinate succinylase | H2O + Succinyl-CoA + 2,3,4,5-Tetrahydrodipicolinate → CoA + N-Succinyl-2-L-amino-6-oxoheptanedioate | cytosol | 2.3.1.117 | k141_11_228 | -
Succinyldiaminopimelate transaminase | 2-Oxoglutarate + N-Succinyl-LL-2,6-diaminoheptanedioate ⇌ L-Glutamate + N-Succinyl-2-L-amino-6-oxoheptanedioate | cytosol | 2.6.1.17 | k141_10_165 or k141_16_37 or k141_1_371 or k141_7_91 | -
Homoserine kinase | ATP + L-Homoserine → ADP + H+ + O-Phospho-L-homoserine | cytosol | 2.7.1.39 | k141_1_34 | -
Threonine synthase | H2O + O-Phospho-L-homoserine → Phosphate + L-Threonine | cytosol | 4.2.3.1 | k141_16_7 | -
Threonine aldolase | L-Threonine → Acetaldehyde + Glycine | cytosol | 4.1.2.48, 4.1.2.5 | k141_11_149 or k141_16_6 | -
Succinyl-diaminopimelate desuccinylase | H2O + N-Succinyl-LL-2,6-diaminoheptanedioate → LL-2,6-Diaminoheptanedioate + Succinate | cytosol | 3.5.1.18 | k141_1_365 | -
Diaminopimelate epimerase | LL-2,6-Diaminoheptanedioate ⇌ Meso-2,6-Diaminoheptanedioate | cytosol | 5.1.1.7 | k141_10_220 | -
Diaminopimelate decarboxylase | Meso-2,6-Diaminoheptanedioate + H+ → CO2 + L-Lysine | cytosol | 4.1.1.20 | k141_1_36 | -
L-allo-Threonine Aldolase | L-Allo-threonine → Acetaldehyde + Glycine | cytosol | - | k141_16_6 | -

Genes: k141_1_273, k141_1_271, k141_8_15, k141_1_36, k141_10_220, k141_8_35, k141_8_41, k141_1_35, k141_1_34, k141_1_365, k141_10_165, k141_16_37, k141_1_371, k141_7_91, k141_11_228, k141_11_149, k141_16_6, k141_16_7